One subsystem of Lactobacillus brevis strain SRCM101106 (Tjmoutinho/Lactobacillus), a genome-scale metabolic model of Levilactobacillus brevis: 8 reactions and 6 genes.
The model file names no subsystems; reactions are grouped by the subsystem or pathway that their identifiers have in BiGG, VMH, KEGG or MetaCyc, so a group may be only a fragment of its pathway.

1. 5,10-methylenetetrahydrofolate:NADP+ oxidoreductase, EC 1.5.1.5
   NADP + 5-10-Methylenetetrahydrofolate ⇌ NADPH + 5-10-Methenyltetrahydrofolate  (cytosol)
   Genes: 1580_._127_._peg_._1079 and 1580_._127_._peg_._1079

2. 5,10-Methenyltetrahydrofolate 5-hydrolase(decyclizing), EC 3.5.4.9
   H2O + 5-10-Methenyltetrahydrofolate ⇌ H+ + 10-Formyltetrahydrofolate  (cytosol)
   Genes: (1580_._127_._peg_._1226 or 1580_._127_._peg_._1227) or (1580_._127_._peg_._1079 and 1580_._127_._peg_._1079)

3. Formate:tetrahydrofolate ligase (ADP-forming), EC 6.3.4.3
   ATP + Formate + Tetrahydrofolate ⇌ ADP + Phosphate + 10-Formyltetrahydrofolate  (cytosol)
   Genes: 1580_._127_._peg_._1226 or 1580_._127_._peg_._1227

4. 5-Formyltetrahydrofolate:L-glutamate N-formiminotransferase, EC 2.1.2.5
   L-Glutamate + 5-Formyltetrahydrofolate ⇌ H+ + Tetrahydrofolate + N-Formyl-L-glutamate  (cytosol)
   Genes: 1580_._127_._peg_._1092

5. 5,6,7,8-Tetrahydrofolate:NADP+ oxidoreductase, EC 1.5.1.3
   NADP + Tetrahydrofolate ⇌ NADPH + H+ + Dihydrofolate  (cytosol)
   Genes: 1580_._127_._peg_._1283

6. Dihydrofolate:NADP+ oxidoreductase, EC 1.5.1.3
   NADP + Dihydrofolate ⇌ NADPH + H+ + Folate  (cytosol)
   Genes: 1580_._127_._peg_._1283

7. 5-Formyltetrahydrofolate cyclo-ligase (ADP-forming), EC 6.3.3.2
   ATP + 5-Formyltetrahydrofolate → ADP + Phosphate + 5-10-Methenyltetrahydrofolate  (cytosol)
   Genes: 1580_._127_._peg_._1058

8. 5-methyltetrahydrofolate:NADP+ oxidoreductase, EC 1.5.1.20
   NADPH + H+ + 5-10-Methylenetetrahydrofolate → NADP + 5-Methyltetrahydrofolate  (cytosol)

Subsystem: One carbon pool by folate